One subsystem of 699034.5.definedminimal (emmamglass/reconstructor), a genome-scale metabolic model of an organism or community that the file does not name: 11 reactions and 5 genes.
The model file names no subsystems; reactions are grouped by the subsystem or pathway that their identifiers have in BiGG, VMH, KEGG or MetaCyc, so a group may be only a fragment of its pathway.
The model names genes by KEGG entries, such as cdc:CD196_2416. These are probably homologs, not this organism's own genes.

1. rxn07573, EC 1.1.1.-
   3-Oxostearoyl-CoA + NADPH + H+ ⇌ 3-Hydroxystearoyl-CoA + NADP  (cytosol)
   Genes: cdc:CD196_2416 or bhy:BHWA1_00910 or cdc:CD196_1042 or dwd:DSCW_59070

2. rxn11714, EC 3.1.2.2
   (5Z,8Z,11Z,14Z,17Z)-Icosapentaenoyl-CoA + H2O → Eicosapentaenoic acid + CoA + H+  (cytosol)
   Genes: rst:ATY39_10555

3. rxn11717, EC 3.1.2.2
   8,11,14-Icosatrienoyl-CoA + H2O → 8,11,14-Icosatrienoate + CoA + H+  (cytosol)
   Genes: rst:ATY39_10555

4. Arachidoyl-Coa Hydrolase, EC 3.1.2.2
   Icosanoyl-CoA + H2O → Arachidic acid + CoA + H+  (cytosol)
   Genes: rst:ATY39_10555

5. Oleoyl-CoA hydrolase, EC 3.1.2.-, 3.1.2.2
   Oleoyl-CoA + H2O → Oleate + CoA + H+  (cytosol)
   Genes: rst:ATY39_10555

6. rxn11713, EC 3.1.2.2
   alpha-Linolenoyl-CoA + H2O → Linolenate + CoA + H+  (cytosol)
   Genes: rst:ATY39_10555

7. Stearoyl-CoA hydrolase, EC 3.1.2.2
   strcoa + H2O → ocdca + CoA + H+  (cytosol)
   Genes: rst:ATY39_10555

8. rxn11715, EC 3.1.2.2
   (4Z,7Z,10Z,13Z,16Z,19Z)-Docosahexaenoyl-CoA + H2O → Docosahexaenoic acid + CoA + H+  (cytosol)
   Genes: rst:ATY39_10555

9. LINOLEOYL-RXN, EC 3.1.2.-, 3.1.2.2
   Linoleoyl-CoA + H2O → Linoleate + CoA + H+  (cytosol)
   Genes: rst:ATY39_10555

10. rxn11716, EC 3.1.2.2
   gamma-Linolenoyl-CoA + H2O → Gamolenic acid + CoA + H+  (cytosol)
   Genes: rst:ATY39_10555

11. R08183, EC 3.1.2.2
   Arachidonyl-CoA + H2O → Arachidonate + CoA + H+  (cytosol)
   Genes: rst:ATY39_10555

Subsystem: Biosynthesis of unsaturated fatty acids